D2M02 (sirno/niche_expansion_data): Glycine and Serine Metabolism
Organism: an organism or community that the file does not name
10 reactions and 10 genes.
The model file names no subsystems; reactions are grouped by the subsystem or pathway that their identifiers have in BiGG, VMH, KEGG or MetaCyc, so a group may be only a fragment of its pathway.

1. D-serine dehydrogenase (DSERDHr)
   NADP+ + D-Serine <-> 2-Aminomalonate semialdehyde + H+ + NADPH  (cytosol)
   Genes: SEED_fig_6666666_304731_peg_3339

2. L-serine dehydrogenase (LSERDHr), EC 1.1.1.276
   NADP+ + L-Serine <-> 2-Aminomalonate semialdehyde + H+ + NADPH  (cytosol)
   Genes: SEED_fig_6666666_304731_peg_3339

3. Phosphoglycerate dehydrogenase (PGCD), EC 1.1.1.95
   3-Phospho-D-glycerate + NAD+ -> 3-Phosphohydroxypyruvate + H+ + NADH  (cytosol)
   Genes: SEED_fig_6666666_304731_peg_744

4. Phosphoserine transaminase (PSERT), EC 2.6.1.52
   3-Phosphohydroxypyruvate + L-Glutamate -> 2-Oxoglutarate + O-Phospho-L-serine  (cytosol)
   Genes: SEED_fig_6666666_304731_peg_510

5. Phosphoserine phosphatase (L-serine) (PSP_L), EC 3.1.3.3
   H2O + O-Phospho-L-serine -> Phosphate + L-Serine  (cytosol)
   Genes: SEED_fig_6666666_304731_peg_2329 or SEED_fig_6666666_304731_peg_285

6. Glycine hydroxymethyltransferase, reversible (GHMT2r), EC 2.1.2.1
   L-Serine + 5,6,7,8-Tetrahydrofolate <-> Glycine + H2O + 5,10-Methylenetetrahydrofolate  (cytosol)
   Genes: SEED_fig_6666666_304731_peg_3433

7. Glycine C-acetyltransferase (GLYAT), EC 2.3.1.37
   Acetyl-CoA + Glycine <-> L-2-Amino-3-oxobutanoate + CoA  (cytosol)
   Genes: SEED_fig_6666666_304731_peg_2678

8. L-serine deaminase (SERD_L), EC 4.3.1.19
   L-Serine -> Ammonium + Pyruvate  (cytosol)
   Genes: SEED_fig_6666666_304731_peg_1029 or SEED_fig_6666666_304731_peg_2026

9. D-serine deaminase (SERD_D), EC 4.3.1.18
   D-Serine -> Ammonium + Pyruvate  (cytosol)

10. L-threonine dehydrogenase (THRD), EC 1.1.1.103
   NAD+ + L-Threonine -> L-2-Amino-3-oxobutanoate + H+ + NADH  (cytosol)
   Genes: SEED_fig_6666666_304731_peg_2677